A KEGG organism pathway
Organism: Streptomyces sp. MOE7 (Prokaryotes > Bacteria > Actinomycetota > Streptomyces)
Projected from a reference pathway through KEGG orthologs, so not all of it need apply to this organism.

## Reactions
Dimethylallyl diphosphate + Isopentenyl diphosphate <=> Diphosphate + Geranyl diphosphate (R01658, EC 2.5.1.1). Catalysed by geranylgeranyl diphosphate synthase, type I: STRMOE7_28870, STRMOE7_31875, STRMOE7_33625, STRMOE7_36155.
Geranyl diphosphate + Isopentenyl diphosphate <=> Diphosphate + trans,trans-Farnesyl diphosphate (R02003, EC 2.5.1.10). Catalysed by geranylgeranyl diphosphate synthase, type I: STRMOE7_28870, STRMOE7_31875, STRMOE7_33625, STRMOE7_36155.
trans,trans-Farnesyl diphosphate + Isopentenyl diphosphate <=> Diphosphate + Geranylgeranyl diphosphate (R02061, EC 2.5.1.29). Catalysed by geranylgeranyl diphosphate synthase, type I: STRMOE7_28870, STRMOE7_31875, STRMOE7_33625, STRMOE7_36155.
L-Tyrosine => (2S)-3-(4-Hydroxyphenyl)-2-isocyanopropanoate. L-Tyrosine + D-Ribulose 5-phosphate <=> (2S)-3-(4-Hydroxyphenyl)-2-isocyanopropanoate + Hydroxyacetone + Formaldehyde + Orthophosphate + H2O (R12150, EC 4.1.99.24). Catalysed by L-tyrosine isonitrile synthase: STRMOE7_05240.

## Compounds on the reference map, across all species
Pyruvate; Acetyl-CoA; 2-Oxoglutarate; Oxaloacetate; L-Alanine; L-Lysine; L-Aspartate; L-Tryptophan; L-Phenylalanine; L-Tyrosine; Malonyl-CoA; D-Fructose 6-phosphate; Anthranilate; Isopentenyl diphosphate; Chorismate; D-Erythrose 4-phosphate; Geranylgeranyl diphosphate; L-Aspartate 4-semialdehyde; 2-Amino-4-chloro-4-pentenoic acid; 3-Amino-4-hydroxybenzoate; 2-Amino-4,5-dihydroxy-6-oxo-7-(phosphooxy)heptanoate; Grixazone B; Cyclooctat-9-en-7-ol; Dihydromonacolin L acid; 3alpha-Hydroxy-3,5-dihydromonacolin L acid; Monacolin L acid; Monacolin J acid; Dihydromonacolin L-[acyl-carrier protein]; (S)-2-Methylbutanoyl-[acp]; Lovastatin acid; (2S)-3-(4-Hydroxyphenyl)-2-isocyanopropanoate; (2E)-3-(4-Hydroxyphenyl)-2-isocyanoprop-2-enoate; Cyclooctat-9-ene-5,7-diol; Cyclooctatin; 4-Chloro-L-lysine; L-Propargylglycine; gamma-L-Glutamyl-L-propargylglycine; L-gamma-Glutamyl-(3R)-L-beta-ethynylserine; L-beta-Ethynylserine; Cyclo(L-Trp-L-Phe); N-Methyl-cyclo(L-Trp-L-Phe); (-)-Ditryptophenaline; Fumiquinazoline F; Fumiquinazoline F-indoline-2',3'-diol; Fumiquinazoline A; Fumiquinazoline C; Fumiquinazoline D; Paerucumarin

The pathway described above: Biosynthesis of various other secondary metabolites - Streptomyces sp. MOE7
KEGG pathway stro00997
Class: Metabolism > Biosynthesis of other secondary metabolites

## Related pathways
Glycolysis / Gluconeogenesis; Citrate cycle (TCA cycle); Alanine, aspartate and glutamate metabolism; Glycine, serine and threonine metabolism; Phenylalanine, tyrosine and tryptophan biosynthesis; Terpenoid backbone biosynthesis
